Cardiolipin Biosynthesis CL(a-13:0/a-17:0/18:0/i-21:0) (SMP0366046)

Organism: Homo sapiens
Category: Metabolite Pathway / Metabolic

Summary:
Cardiolipin (CL) is an important component of the inner mitochondrial membrane where it constitutes about 20% of the total lipid composition. It is essential for the optimal function of numerous enzymes that are involved in mitochondrial energy metabolism (Wikipedia). Cardiolipin biosynthesis occurs mainly in the mitochondria, but there also exists an alternative synthesis route for CDP-diacylglycerol that takes place in the endoplasmic reticulum. This second route may supplement this pathway. All membrane-localized enzymes are coloured dark green in the image. First, dihydroxyacetone phosphate (or glycerone phosphate) from glycolysis is used by the cytosolic enzyme glycerol-3-phosphate dehydrogenase [NAD(+)] to synthesize sn-glycerol 3-phosphate. Second, the mitochondrial outer membrane enzyme glycerol-3-phosphate acyltransferase esterifies an acyl-group to the sn-1 position of sn-glycerol 3-phosphate to form 1-acyl-sn-glycerol 3-phosphate (lysophosphatidic acid or LPA). Third, the enzyme 1-acyl-sn-glycerol-3-phosphate acyltransferase converts LPA into phosphatidic acid (PA or 1,2-diacyl-sn-glycerol 3-phosphate) by esterifying an acyl-group to the sn-2 position of the glycerol backbone. PA is then transferred to the inner mitochondrial membrane to continue cardiolipin synthesis. Fourth, magnesium-dependent phosphatidate cytidylyltransferase catalyzes the conversion of PA into CDP-diacylglycerol. Fifth, CDP-diacylglycerol--glycerol-3-phosphate 3-phosphatidyltransferase synthesizes phosphatidylglycerophosphate (PGP). Sixth, phosphatidylglycerophosphatase and protein-tyrosine phosphatase dephosphorylates PGP to form phosphatidylglycerol (PG). Last, cardiolipin synthase catalyzes the synthesis of cardiolipin by transferring a phosphatidyl group from a second CDP-diacylglycerol to PG. It requires a divalent metal cation cofactor.

Reactions among these elements:
1. Dihydroxyacetone phosphate + NADH => Glycerol 3-phosphate + NAD; enzyme: Glycerol-3-phosphate dehydrogenase [NAD(+)], cytoplasmic (GPD1)
2. Anteisotridecanoyl-CoA + Glycerol 3-phosphate => Coenzyme A + LysoPA(a-13:0/0:0); enzyme: Glycerol-3-phosphate acyltransferase (GPAM)
3. LysoPA(a-13:0/0:0) + Anteisoheptadecanoyl-CoA => PA(a-13:0/a-17:0) + Coenzyme A; enzyme: 1-Acyl-sn-glycerol-3-phosphate acyltransferase epsilon (AGPAT5)
4. Cytidine triphosphate + PA(a-13:0/a-17:0) => Pyrophosphate + CDP-DG(a-13:0/a-17:0); enzyme: Phosphatidate cytidylyltransferase 2 (CDS2)
5. CDP-DG(a-13:0/a-17:0) + Glycerol 3-phosphate => PGP(a-13:0/a-17:0) + Cytidine monophosphate; enzyme: CDP-diacylglycerol--glycerol-3-phosphate 3-phosphatidyltransferase, mitochondrial (PGS1)

Proteins:
Glycerol-3-phosphate dehydrogenase [NAD(+)], cytoplasmic (GPD1, P21695); 1-Acyl-sn-glycerol-3-phosphate acyltransferase epsilon (AGPAT5, Q9NUQ2); Phosphatidate cytidylyltransferase 2 (CDS2, O95674); CDP-diacylglycerol--glycerol-3-phosphate 3-phosphatidyltransferase, mitochondrial (PGS1, Q32NB8); Phosphatidylglycerophosphatase and protein-tyrosine phosphatase 1 (PTPMT1, Q8WUK0); Cardiolipin synthase (CRLS1, Q9UJA2); Glycerol-3-phosphate acyltransferase

Genes in the diagram:
GPAM

Metabolites:
Anteisoheptadecanoyl-CoA; Anteisotridecanoyl-CoA; CDP-DG(a-13:0/a-17:0); Coenzyme A; Cytidine monophosphate; Cytidine triphosphate; Dihydroxyacetone phosphate; Glycerol 3-phosphate; Hydrogen Ion; LysoPA(a-13:0/0:0); NAD; NADH; PA(a-13:0/a-17:0); PG(16:0/16:0); PGP(a-13:0/a-17:0); Phosphate; Pyrophosphate; Water

References:
PMID 16678169, PMID 21173190, PMID 22409430, PMID 18238778, PMID 24549054, PMID 7772607, PMID 14702039, PMID 17974005